lgmncmodiMM904_NADcorrected_1127_MTHFDi (tlawrence3/Tasmanian-Devil): Ubiquinone Biosynthesis
Organism: Saccharomyces cerevisiae S288C
5 reactions.
The model file names no subsystems; reactions are grouped by the subsystem or pathway that their identifiers have in BiGG, VMH, KEGG or MetaCyc, so a group may be only a fragment of its pathway.

1. 3  4 hydroxyphenyl  lactate formation (34HPLFM), EC 1.1.1.222, 1.1.1.237
   3 4 Hydroxyphenyl pyruvate -> 3 4 Hydroxyphenyl lactate  (mitochondrion)

2. 4 hydroxycinnamate formation (T4HCINNMFM), EC 4.2.1.-
   3 4 Hydroxyphenyl lactate -> trans 4 Hydroxycinnamate  (mitochondrion)

3. P coumaroyl CoA formation (COUCOAFm), EC 6.2.1.12
   trans 4 Hydroxycinnamate + Coenzyme_A -> p coumaroyl CoA  (mitochondrion)

4. 4 hydroxybenzoyl CoA formation (4HBZCOAFm)
   Coenzyme_A + p coumaroyl CoA -> 4 hydroxybenoyl CoA + Acetyl_CoA  (mitochondrion)

5. 4 hydroxybenzoate formation (4HBZFm), EC 3.1.2.23
   4 hydroxybenoyl CoA -> 4_Hydroxybenzoate + Coenzyme_A  (mitochondrion)